Path2Models BMID000000141919: Biosynthesis of vancomycin group antibiotics
Organism: Ralstonia pickettii (strain 12J)
1 reaction and 3 genes.
The model assigns no subsystems; reactions are grouped by the KEGG pathway of their KEGG reaction, so a group may be only a fragment of its pathway. Arrows are two-way because the pipeline did not curate directions.

reaction | equation | compartment | EC | gene rule | PMID
MNXR5009_i: dTDPglucose 4,6-hydro-lyase | H2O + dTDP-4-dehydro-6-deoxy-alpha-D-glucose ⇌ dTDP-alpha-D-glucose | intracellular | 4.2.1.46 | Rpic_0640 or Rpic_4888 or MetaCyc_GH94_641_MONOMER | -

Genes: Rpic_0640, Rpic_4888, MetaCyc_GH94_641_MONOMER